Chlamydomonas_reinhardtii_SEED_model (FarukEfe/McMasterU-iGEM-2025-Modelling): Vitamin B6 metabolism
Organism: Chlamydomonas reinhardtii
14 reactions and 3 genes.
The model file names no subsystems; reactions are grouped by the subsystem or pathway that their identifiers have in BiGG, VMH, KEGG or MetaCyc, so a group may be only a fragment of its pathway.

1. Pyridoxine:NADP+ 4-oxidoreductase, EC 1.1.1.65
   NADP + Pyridoxol ⇌ NADPH + H+ + Pyridoxal  (cytosol_0)
   Genes: Cre04.g216350.t1.2

2. pyridoxal-5'-phosphate phosphohydrolase, EC 3.1.3.74
   H2O + Pyridoxal phosphate ⇌ Phosphate + Pyridoxal  (cytosol_0)
   Genes: unknown gene

3. ATP:pyridoxal 5'-phosphotransferase, EC 2.7.1.35
   ATP + Pyridoxal → ADP + Pyridoxal phosphate + H+  (cytosol_0)
   Genes: Cre03.g173800.t1.2

4. Pyridoxamine:pyruvate aminotransferase, EC 2.6.1.30
   Pyruvate + PM ⇌ L-Alanine + Pyridoxal  (cytosol_0)
   Genes: unknown gene

5. Pyridoxine:NADP+ 4-oxidoreductase, EC 1.1.1.65
   NADP + Pyridoxol ⇌ NADPH + H+ + Pyridoxal  (stroma_0)
   Genes: Cre04.g216350.t1.2

6. ATP:pyridoxal 5'-phosphotransferase, EC 2.7.1.35
   ATP + Pyridoxal → ADP + Pyridoxal phosphate + H+  (stroma_0)
   Genes: Cre03.g173800.t1.2

7. ATP pyridoxine 5 phosphotransferase, EC 2.7.1.-, 2.7.1.35
   ATP + Pyridoxol → ADP + H+ + Pyridoxine phosphate  (cytosol_0)
   Genes: Cre03.g173800.t1.2

8. Pyridoxine 5-phosphate:oxygen oxidoreductase (deaminating), EC 1.4.3.5
   O2 + Pyridoxine phosphate → Pyridoxal phosphate + H2O2  (cytosol_0)
   Genes: Cre08.g378200.t1.2

9. ATP pyridoxine 5 phosphotransferase d0, EC 2.7.1.-, 2.7.1.35
   ATP + Pyridoxol → ADP + H+ + Pyridoxine phosphate  (stroma_0)
   Genes: Cre03.g173800.t1.2

10. Pyridoxine 5-phosphate:oxygen oxidoreductase (deaminating), EC 1.4.3.5
   O2 + Pyridoxine phosphate → Pyridoxal phosphate + H2O2  (stroma_0)
   Genes: Cre08.g378200.t1.2

11. ATP:pyridoxal 5'-phosphotransferase, EC 2.7.1.35
   ATP + PM → ADP + H+ + Pyridoxamine phosphate  (cytosol_0)
   Genes: Cre03.g173800.t1.2

12. Pyridoxamine-5'-phosphate:oxygen oxidoreductase (deaminating), EC 1.4.3.5
   H2O + O2 + Pyridoxamine phosphate → NH3 + Pyridoxal phosphate + H2O2  (cytosol_0)
   Genes: Cre08.g378200.t1.2

13. ATP:pyridoxal 5'-phosphotransferase, EC 2.7.1.35
   ATP + PM → ADP + H+ + Pyridoxamine phosphate  (stroma_0)
   Genes: Cre03.g173800.t1.2

14. Pyridoxamine-5'-phosphate:oxygen oxidoreductase (deaminating), EC 1.4.3.5
   H2O + O2 + Pyridoxamine phosphate → NH3 + Pyridoxal phosphate + H2O2  (stroma_0)
   Genes: Cre08.g378200.t1.2